One subsystem of metaCycRxns (SysBioChalmers/RAVEN), a genome-scale metabolic model of an organism or community that the file does not name: 3 reactions.

reaction | equation | compartment | EC | gene rule | PMID
S-(2-Hydroxyacyl)glutathione hydrolase | (R)-S-Lactoylglutathione + H2O => D-Lactate + GSH + H+ | several | 3.1.2.6 | - | -
D-lactate dehydrogenase | D-Lactate + UQ => Pyruvate + UQH2 | several | 1.1.5.12 | - | -
(R)-S-Lactoylglutathione methylglyoxal-lyase (isomerizing) | (R)-S-Lactoylglutathione <=> GSH + 2-Oxopropanal | several | 4.4.1.5 | - | -

Subsystem: methylglyoxal degradation I